A KEGG organism pathway
Organism: Campylobacter jejuni subsp. jejuni MTVDSCj20 (Prokaryotes > Bacteria > Campylobacterota > Campylobacter)
Derived from the reference map by orthology, which does not show that the pathway is active here.

Reactions
- 1-Acyl-sn-glycerol 3-phosphate => Phosphatidate. Phosphatidate + CoA <=> 1-Acyl-sn-glycerol 3-phosphate + Acyl-CoA (R02241, EC 2.3.1.51). Catalysed by 1-acyl-sn-glycerol-3-phosphate acyltransferase: plsC (MTVDSCj20_0536).
- Acyl phosphate + sn-Glycerol 3-phosphate => 1-Acyl-sn-glycerol 3-phosphate. Acyl phosphate + sn-Glycerol 3-phosphate <=> 1-Acyl-sn-glycerol 3-phosphate + Orthophosphate (R12241, EC 2.3.1.275). Catalysed by acyl phosphate:glycerol-3-phosphate acyltransferase: plsY (MTVDSCj20_0329).
- 1,2-Diacyl-sn-glycerol => Phosphatidate. ATP + 1,2-Diacyl-sn-glycerol <=> ADP + Phosphatidate (R02240, EC 2.7.1.107). Catalysed by diacylglycerol kinase (ATP): dgkA (MTVDSCj20_0233).
- Glycerol <=> D-Glyceraldehyde. Glycerol + NADP+ <=> D-Glyceraldehyde + NADPH + H+ (R01041, EC 1.1.1.2). Catalysed by alcohol dehydrogenase (NADP+): MTVDSCj20_1508.
- Acyl-[acyl-carrier protein] => Acyl phosphate. Acyl-[acyl-carrier protein] + Orthophosphate <=> Acyl phosphate + Acyl-carrier protein (R12240, EC 2.3.1.274). Catalysed by phosphate acyltransferase: plsX (MTVDSCj20_0301).

The pathway described above: Glycerolipid metabolism - Campylobacter jejuni subsp. jejuni MTVDSCj20
KEGG pathway cjv00561
Class: Metabolism > Lipid metabolism
